1262942.0 (lanl/friendlyNets): Streptomycin biosynthesis
Organism: Roseburia sp. CAG:182
6 reactions and 8 genes.
The model file names no subsystems; reactions are grouped by the subsystem or pathway that their identifiers have in BiGG, VMH, KEGG or MetaCyc, so a group may be only a fragment of its pathway.

reaction | equation | compartment | EC | gene rule | PMID
dTTP:alpha-D-glucose-1-phosphate thymidylyltransferase | Glucose-1-phosphate + TTP → PPi + dTDPglucose | cytosol | 2.7.7.24 | CDF43385.1 | -
dTDPglucose 4,6-hydro-lyase | dTDPglucose → H2O + dTDP-4-oxo-6-deoxy-D-glucose | cytosol | 4.2.1.46 | CDF42946.1 or CDF43383.1 | -
dTDP-4-dehydro-6-deoxy-D-glucose 3,5-epimerase | dTDP-4-oxo-6-deoxy-D-glucose ⇌ dTDP-4-oxo-L-rhamnose | cytosol | 5.1.3.13 | CDF43386.1 | -
dTDP-6-deoxy-L-mannose:NADP+ 4-oxidoreductase | dTDP-rhamnose + NADP ⇌ NADPH + H+ + dTDP-4-oxo-L-rhamnose | cytosol | 1.1.1.133 | CDF43379.1 | -
1D-myo-Inositol 3-phosphate phosphohydrolase | Inositol 3-phosphate + H2O → Phosphate + L-Inositol | cytosol | 3.1.3.25 | CDF43439.1 | -
ATP:D-glucose 6-phosphotransferase | ATP + D-Glucose → ADP + H+ + D-glucose-6-phosphate | cytosol | 2.7.1.1, 2.7.1.2 | CDF43177.1 or CDF41525.1 | -

Genes: CDF43386.1, CDF42946.1, CDF43383.1, CDF43385.1, CDF43439.1, CDF43177.1, CDF41525.1, CDF43379.1